Path2Models BMID000000142530: Pyrimidine metabolism
Organism: Lactobacillus rhamnosus (strain ATCC 53103 / GG)
76 reactions and 77 genes.
The model assigns no subsystems; reactions are grouped by the KEGG pathway of their KEGG reaction, so a group may be only a fragment of its pathway. Arrows are two-way because the pipeline did not curate directions.

- UDP + ADP <=> ATP + UMP(2-) in the intracellular. ATP:UMP phosphotransferase (EC 2.7.4.14, 2.7.4.22, 2.7.4.25, 2.7.4.4), encoded by LRHM_1562 or LRHM_1332 or MetaCyc_GCGS_1375_MONOMER or MetaCyc_GCGS_1606_MONOMER.
- uracil + 5-phosphoribosyl diphosphate <=> diphosphate(3-) + UMP(2-) in the intracellular. UMP:diphosphate phospho-alpha-D-ribosyltransferase (EC 2.4.2.9), encoded by LRHM_1123 or LRHM_1404 or MetaCyc_GCGS_1166_MONOMER.
- orotate + 5-phosphoribosyl diphosphate <=> diphosphate(3-) + orotidine 5'-phosphate(3-) in the intracellular. Orotidine-5'-phosphate:diphosphate phospho-alpha-D-ribosyl-transferase (EC 2.4.2.10), encoded by LRHM_1396 or MetaCyc_GCGS_1439_MONOMER.
- H(+) + orotidine 5'-phosphate(3-) <=> CO(2) + UMP(2-) in the intracellular. orotidine-5'-phosphate carboxy-lyase (UMP-forming) (EC 4.1.1.23), encoded by LRHM_1397 or MetaCyc_GCGS_1440_MONOMER.
- 2 H(+) + H2O + N-carbamoyl-beta-alaninate <=> CO(2) + beta-alanine zwitterion + NH4(+) in the intracellular. N-Carbamoyl-beta-alanine amidohydrolase (EC 3.5.1.6), no gene assigned.
- 2 H(+) + CTP(3-) + ADP + phosphate <=> UTP (3-) + NH4(+) + ATP in the intracellular. UTP:ammonia ligase (ADP-forming) (EC 6.3.4.2), encoded by LRHM_2444.
- H(+) + H2O + cytidine <=> NH4(+) + uridine in the intracellular. Cytidine aminohydrolase (EC 3.5.4.5), encoded by LRHM_1488 or MetaCyc_GCGS_1531_MONOMER.
- H(+) + H2O + dCMP(2-) <=> NH4(+) + dUMP in the intracellular. dCMP aminohydrolase (EC 3.5.4.12, 3.5.4.14), encoded by LRHM_1428.
- H2O + dUTP(3-) <=> H(+) + diphosphate(3-) + dUMP in the intracellular. dUTP nucleotidohydrolase (EC 3.6.1.19, 3.6.1.23), encoded by LRHM_2252 or MetaCyc_GCGS_2308_MONOMER.
- dUDP + ADP <=> dUMP + ATP in the intracellular. ATP:dUMP phosphotransferase (EC 2.7.4.14, 2.7.4.22, 2.7.4.25, 2.7.4.4, 2.7.4.9, 2.7.4.-), encoded by LRHM_2174.
- H(+) + dUMP + ADP <=> ATP + 2'-deoxyuridine in the intracellular. ATP:deoxyuridine 5'-phosphotransferase (EC 2.7.1.21, 2.7.1.76), encoded by LRHM_1116 or MetaCyc_GCGS_1159_MONOMER.
- H(+) + H2O + 2'-deoxycytidine <=> NH4(+) + 2'-deoxyuridine in the intracellular. Deoxycytidine aminohydrolase (EC 3.5.4.14, 3.5.4.5), encoded by LRHM_1488.
- 2'-deoxyuridine + phosphate <=> uracil + 2-deoxy-alpha-D-ribose 1-phosphate(2-) in the intracellular. deoxyuridine:orthophosphate 2-deoxy-D-ribosyltransferase (EC 2.4.2.1, 2.4.2.2, 2.4.2.23, 2.4.2.4), encoded by LRHM_0310 or MetaCyc_GCGS_2179_MONOMER.
- thymidine + phosphate <=> thymine + 2-deoxy-alpha-D-ribose 1-phosphate(2-) in the intracellular. thymidine:phosphate deoxy-alpha-D-ribosyltransferase (EC 2.4.2.2, 2.4.2.4), encoded by MetaCyc_GCGS_2179_MONOMER.
- H(+) + thymine + NADPH <=> NADP(+) + 5,6-dihydrothymine in the intracellular. 5,6-Dihydrothymine:NADP+ oxidoreductase (EC 1.3.1.2), no gene assigned.
- H2O + 5,6-dihydrothymine <=> H(+) + 3-ureido-isobutyrate in the intracellular. 5,6-Dihydrothymine amidohydrolase (EC 3.5.2.2), encoded by MetaCyc_GCGS_2062_MONOMER.
- H(+) + thioredoxin disulfide + NADPH <=> thioredoxin + NADP(+) in the intracellular. NADPH:oxidized-thioredoxin oxidoreductase (EC 1.6.4.5, 1.8.1.9), encoded by LRHM_0786 or LRHM_0877 or MetaCyc_GCGS_792_MONOMER or MetaCyc_GCGS_916_MONOMER.
- H(+) + uracil + NADPH <=> NADP(+) + 5,6-dihydrouracil in the intracellular. 5,6-Dihydrouracil:NADP+ oxidoreductase (EC 1.3.1.1, 1.3.1.2), no gene assigned.
- H2O + 5,6-dihydrouracil <=> H(+) + N-carbamoyl-beta-alaninate in the intracellular. 5,6-Dihydrouracil amidohydrolase (EC 3.5.2.2), encoded by MetaCyc_GCGS_2062_MONOMER.
- thioredoxin + UDP <=> thioredoxin disulfide + H2O + dUDP in the intracellular. 2'-Deoxyuridine 5'-diphosphate:oxidized-thioredoxin 2'-oxidoreductase (EC 1.17.4.1), encoded by LRHM_1416 or LRHM_1417 or MetaCyc_GCGS_727_MONOMER or MetaCyc_GCGS_1459_MONOMER or MetaCyc_GCGS_1460_MONOMER.
- 2 H(+) + dUDP + UMP(2-) <=> uridine + dUTP(3-) in the intracellular. dUTP:uridine 5'-phosphotransferase (EC 2.7.1.48), encoded by LRHM_1651.
- 2 H(+) + CMP + dUDP <=> cytidine + dUTP(3-) in the intracellular. dUTP:cytidine 5'-phosphotransferase (EC 2.7.1.48), encoded by LRHM_1651.
- H(+) + CMP + ADP <=> ATP + cytidine in the intracellular. ATP:cytidine 5'-phosphotransferase (EC 2.7.1.-, 2.7.1.48, 2.7.1.76), encoded by LRHM_1651.
- 2 H(+) + UDP + CMP <=> UTP (3-) + cytidine in the intracellular. UTP:cytidine 5'-phosphotransferase (EC 2.7.1.48), encoded by LRHM_1651.
- H(+) + cytidine + GTP <=> H(+) + GDP(2-) + CMP in the intracellular. GTP:cytidine 5'-phosphotransferase (EC 2.7.1.-, 2.7.1.48), encoded by LRHM_1651.
- H(+) + uridine + GTP <=> H(+) + GDP(2-) + UMP(2-) in the intracellular. GTP:uridine 5'-phosphotransferase (EC 2.7.1.48), encoded by LRHM_1651 or MetaCyc_GCGS_1696_MONOMER.
- H(+) + ADP + UMP(2-) <=> uridine + ATP in the intracellular. ATP:uridine 5'-phosphotransferase (EC 2.7.1.48), encoded by LRHM_1651 or MetaCyc_GCGS_1696_MONOMER.
- 2 H(+) + UDP + UMP(2-) <=> UTP (3-) + uridine in the intracellular. UTP:uridine 5'-phosphotransferase (EC 2.7.1.48), encoded by LRHM_1651.
- 2 H(+) + UMP(2-) + IDP <=> uridine + ITP(3-) in the intracellular. ITP:uridine 5'-phosphotransferase (EC 2.7.1.48), encoded by LRHM_1651.
- 2 H(+) + CMP + IDP <=> cytidine + ITP(3-) in the intracellular. ITP:cytidine 5'-phosphotransferase (EC 2.7.1.48), encoded by LRHM_1651.
- H(+) + CMP + dADP <=> dATP + cytidine in the intracellular. dATP:cytidine 5'-phosphotransferase (EC 2.7.1.48), encoded by LRHM_1651.
- 2 H(+) + CMP + dGDP <=> cytidine + dGTP(3-) in the intracellular. dGTP:cytidine 5'-phosphotransferase (EC 2.7.1.48), encoded by LRHM_1651.
- 2 H(+) + dTDP + CMP <=> cytidine + dTTP(3-) in the intracellular. dTTP:cytidine 5'-phosphotransferase (EC 2.7.1.48), encoded by LRHM_1651.
- 2 H(+) + CMP + dCDP <=> cytidine + dCTP(3-) in the intracellular. dCTP:cytidine 5'-phosphotransferase (EC 2.7.1.48), encoded by LRHM_1651.
- cytidine + phosphate <=> alpha-D-ribose 1-phosphate(2-) + cytosine in the intracellular. Cytidine:orthophosphate alpha-D-ribosyltransferase (EC 2.4.2.2), encoded by LRHM_2124.
- H2O + cytidine <=> beta-D-ribose + cytosine in the intracellular. Cytidine ribohydrolase (EC 3.2.2.1, 3.2.2.3, 3.2.2.8), encoded by LRHM_2124.
- H(+) + H2O + cytosine <=> NH4(+) + uracil in the intracellular. Cytosine aminohydrolase (EC 3.5.4.1), encoded by MetaCyc_GCGS_2235_MONOMER.
- H(+) + H2O + dCTP(3-) <=> NH4(+) + dUTP(3-) in the intracellular. dCTP aminohydrolase (EC 3.5.4.13, 3.5.4.14), no gene assigned.
- thioredoxin disulfide + H2O + dUTP(3-) <=> UTP (3-) + thioredoxin in the intracellular. 2'-Deoxyuridine 5'-triphosphate:oxydized-thioredoxin 2'-oxidoreductase (EC 1.17.4.2), encoded by LRHM_0138 or LRHM_2207.
- thioredoxin + CTP(3-) <=> thioredoxin disulfide + H2O + dCTP(3-) in the intracellular. 2'-Deoxyuridine 5'-triphosphate:oxydized-thioredoxin 2'-oxidoreductase (EC 1.17.4.2), encoded by LRHM_0138 or LRHM_2207.
- 2 H(+) + dCDP + UMP(2-) <=> uridine + dCTP(3-) in the intracellular. dCTP:uridine 5'-phosphotransferase (EC 2.7.1.48), encoded by LRHM_1651.
- H(+) + ATP + dCDP <=> dCTP(3-) + ADP in the intracellular. ATP:dCDP phosphotransferase (EC 2.7.4.6), encoded by LRHM_0711 or MetaCyc_GCGS_717_MONOMER.
- diphosphate(3-) + DNA <=> dCTP(3-) + DNA in the intracellular. Deoxycytidine triphosphate:DNA deoxynucleotidyltransferase (DNA-directed) (EC 2.7.7.7), encoded by LRHM_0002 or LRHM_0920 or LRHM_1282 or LRHM_1317 or LRHM_1554 or LRHM_1697 or LRHM_2172 or LRHM_2178.
- diphosphate(3-) + DNA <=> dTTP(3-) + DNA in the intracellular. deoxythymidine triphosphate:DNA deoxynucleotidyltransferase (DNA-directed) (EC 2.7.7.7), encoded by LRHM_0002 or LRHM_0920 or LRHM_1282 or LRHM_1317 or LRHM_1554 or LRHM_1697 or LRHM_2172 or LRHM_2178.
- 2 H(+) + dTDP + UMP(2-) <=> uridine + dTTP(3-) in the intracellular. dTTP:uridine 5'-phosphotransferase (EC 2.7.1.48), encoded by LRHM_1651.
- H(+) + dTDP + ATP <=> dTTP(3-) + ADP in the intracellular. ATP:dTDP phosphotransferase (EC 2.7.4.6), encoded by LRHM_0711.
- H(+) + dADP + UMP(2-) <=> dATP + uridine in the intracellular. dATP:uridine 5'-phosphotransferase (EC 2.7.1.48), encoded by LRHM_1651.
- 2 H(+) + dGDP + UMP(2-) <=> uridine + dGTP(3-) in the intracellular. dGTP:uridine 5'-phosphotransferase (EC 2.7.1.48), encoded by LRHM_1651.
- uridine + phosphate <=> uracil + alpha-D-ribose 1-phosphate(2-) in the intracellular. Uridine:phosphate alpha-D-ribosyltransferase (EC 2.4.2.2, 2.4.2.3), encoded by MetaCyc_GCGS_2179_MONOMER.
- H2O + pseudouridine 5'-phosphate(2-) <=> uracil + D-ribose 5-phosphate in the intracellular. uracil hydro-lyase (adding D-ribose 5-phosphate;pseudouridine-5'-phosphate-forming) (EC 3.2.-.-, 4.2.1.70), encoded by MetaCyc_GCGS_864_MONOMER or MetaCyc_GCGS_1369_MONOMER or MetaCyc_GCGS_1449_MONOMER or MetaCyc_GCGS_1765_MONOMER or MetaCyc_GCGS_1884_MONOMER.
- thioredoxin + CDP <=> thioredoxin disulfide + H2O + dCDP in the intracellular. 2'-Deoxycytidine diphosphate:oxidized-thioredoxin 2'-oxidoreductase (EC 1.17.4.1), encoded by LRHM_1416 or LRHM_1417 or MetaCyc_GCGS_727_MONOMER or MetaCyc_GCGS_1459_MONOMER or MetaCyc_GCGS_1460_MONOMER.
- dCDP + ADP <=> dCMP(2-) + ATP in the intracellular. ATP:dCMP phosphotransferase (EC 2.7.4.14, 2.7.4.25, 2.7.4.-), encoded by LRHM_1332 or MetaCyc_GCGS_1375_MONOMER.
- H2O + dCDP <=> H(+) + dCMP(2-) + phosphate in the intracellular. dCDP nucleotidohydrolase (EC 3.6.1.12, 3.6.1.15, 3.6.1.19, 3.6.1.6, 3.6.1.9), encoded by LRHM_1332.
- diphosphate(3-) + A 3'-phosphopolynucleotide <=> UTP (3-) + A 3'-phosphopolynucleotide in the intracellular. UTP:RNA uridylyltransferase (EC 2.7.7.48, 2.7.7.52, 2.7.7.6), encoded by LRHM_1609 or LRHM_2370 or LRHM_2405 or LRHM_2406 or LRHM_2449.
- A 3'-phosphopolynucleotide + CTP(3-) <=> diphosphate(3-) + A 3'-phosphopolynucleotide in the intracellular. CTP:RNA cytidylyltransferase (DNA-directed) (EC 2.7.7.48, 2.7.7.6), encoded by LRHM_1609 or LRHM_2370 or LRHM_2405 or LRHM_2406 or LRHM_2449.
- H(+) + UDP + ATP <=> UTP (3-) + ADP in the intracellular. ATP:UDP phosphotransferase (EC 2.7.4.6), encoded by LRHM_0711 or MetaCyc_GCGS_717_MONOMER.
- 2 H(+) + CTP(3-) + ADP + L-glutamate + phosphate <=> UTP (3-) + H2O + ATP + L-glutamine zwitterion in the intracellular. UTP:L-glutamine amido-ligase (ADP-forming) (EC 6.3.4.2), encoded by LRHM_2444 or MetaCyc_GCGS_2513_MONOMER.
- H2O + 2 ATP + L-glutamine zwitterion + bicarbonate <=> 2 H(+) + carbamoyl phosphate(2-) + 2 ADP + L-glutamate + phosphate in the intracellular. hydrogen-carbonate:L-glutamine amido-ligase (ADP-forming, carbamate-phosphorylating) (EC 6.3.5.5), encoded by LRHM_1399 or LRHM_1400 or MetaCyc_GCGS_1442_MONOMER or MetaCyc_GCGS_1443_MONOMER.
- H(+) + N-carbamoyl-L-aspartate(2-) + phosphate <=> carbamoyl phosphate(2-) + L-aspartate(1-) in the intracellular. carbamoyl-phosphate:L-aspartate carbamoyltransferase (EC 2.1.3.2), encoded by LRHM_1402 or MetaCyc_GCGS_1445_MONOMER.
- H(+) + H(+) + UDP + phosphate <=> UTP (3-) + H2O in the intracellular. UTP phosphohydrolase (EC 3.1.3.31, 3.1.3.8, 3.6.1.15, 3.6.1.28, 3.6.1.3, 3.6.1.39, 3.6.1.5, 3.6.1.6, 3.6.1.9, 3.6.3.44, 3.6.4.1, 3.6.4.12, 3.6.4.13, 3.6.4.2, 3.6.4.8, 3.6.4.9), no gene assigned.
- H(+) + ATP + dUDP <=> dUTP(3-) + ADP in the intracellular. ATP:dUDP phosphotransferase (EC 2.7.4.6), encoded by LRHM_0711 or MetaCyc_GCGS_717_MONOMER.
- UDP + H2O <=> H(+) + UMP(2-) + phosphate in the intracellular. UDP phosphohydrolase (EC 3.1.3.31, 3.6.1.15, 3.6.1.22, 3.6.1.42, 3.6.1.5, 3.6.1.6, 3.6.1.9, 3.6.4.9), no gene assigned.
- (6R)-5,10-methylenetetrahydrofolate + dUMP <=> dTMP + dihydrofolate(2-) in the intracellular. 5,10-Methylenetetrahydrofolate:dUMP C-methyltransferase (EC 2.1.1.45), encoded by LRHM_1341 or MetaCyc_GCGS_1384_MONOMER.
- dTDP + ADP <=> dTMP + ATP in the intracellular. ATP:dTMP phosphotransferase (EC 2.7.4.12, 2.7.4.9), encoded by LRHM_2174 or MetaCyc_GCGS_2230_MONOMER.
- H(+) + dTMP + ADP <=> ATP + thymidine in the intracellular. ATP:thymidine 5'-phosphotransferase (EC 2.7.1.21), encoded by LRHM_1116 or MetaCyc_GCGS_1159_MONOMER.
- orotate + succinate(2-) <=> (S)-dihydroorotate + fumarate(2-) in the intracellular. (S)-dihydroorotate:fumarate oxidoreductase (EC 1.3.98.1), encoded by LRHM_1398 or LRHM_1725 or MetaCyc_GCGS_1441_MONOMER or MetaCyc_GCGS_1771_MONOMER.
- H2O + (S)-dihydroorotate <=> H(+) + N-carbamoyl-L-aspartate(2-) in the intracellular. (S)-dihydroorotate amidohydrolase (EC 3.5.2.3), encoded by LRHM_1401 or LRHM_2602 or MetaCyc_GCGS_1444_MONOMER or MetaCyc_GCGS_2672_MONOMER.
- orotate + a quinol <=> a quinone + (S)-dihydroorotate in the intracellular. (S)-dihydroorotate:quinone oxidoreductase (EC 1.3.5.2), encoded by LRHM_1398 or LRHM_1725.
- H(+) + NADH(2-) + orotate <=> (S)-dihydroorotate + NAD(+) in the intracellular. (S)-dihydroorotate:NAD+ oxidoreductase (EC 1.3.1.14, 1.3.3.2, 1.3.99.11), encoded by LRHM_1398 or LRHM_1725 or MetaCyc_GCGS_1441_MONOMER or MetaCyc_GCGS_1771_MONOMER.
- H2O + 2',3'-cyclic UMP <=> H(+) + 3'-UMP in the intracellular. 2',3'-Cyclic UMP 3'-nucleotidohydrolase (EC 3.1.4.16), encoded by LRHM_1314.
- H2O + 2',3'-cyclic CMP <=> H(+) + 3'-CMP in the intracellular. 2',3'-Cyclic CMP 3'-nucleotidohydrolase (EC 3.1.4.16), encoded by LRHM_1314.
- H(+) + pseudouridine 5'-phosphate(2-) + ADP <=> ATP + pseudouridine in the intracellular. ATP:pseudouridine 5'-phosphotransferase (EC 2.7.1.83), no gene assigned.
- H(+) + CDP + ATP <=> CTP(3-) + ADP in the intracellular. ATP:CDP phosphotransferase (EC 2.7.4.3, 2.7.4.6), encoded by LRHM_0711 or MetaCyc_GCGS_717_MONOMER.
- H2O + CTP(3-) <=> H(+) + CDP + phosphate in the intracellular. CTP phosphohydrolase (EC 3.1.3.2, 3.1.3.8, 3.1.4.16, 3.1.4.37, 3.6.1.15, 3.6.1.28, 3.6.1.3, 3.6.1.5, 3.6.1.6, 3.6.1.9, 3.6.3.44, 3.6.4.1, 3.6.4.12, 3.6.4.13, 3.6.4.2, 3.6.4.8, 3.6.4.9), no gene assigned.
- CDP + ADP <=> ATP + CMP in the intracellular. ATP:CMP phosphotransferase (EC 2.7.4.14, 2.7.4.25, 2.7.4.3), encoded by LRHM_1332 or MetaCyc_GCGS_1375_MONOMER.
- H2O + CDP <=> H(+) + CMP + phosphate in the intracellular. CDP phosphohydrolase (EC 3.1.3.2, 3.1.3.31, 3.1.4.16, 3.1.4.37, 3.6.1.15, 3.6.1.5, 3.6.1.6, 3.6.1.9, 3.6.4.9), no gene assigned.